Vitamin B6 metabolism in Anaerococcus prevotii DSM 20548
Subsystem of KBase model GCF_000024105.1, a genome-scale metabolic model of Anaerococcus prevotii DSM 20548. It holds 5 reactions and 3 genes.
The model file names no subsystems; reactions are grouped by the subsystem or pathway that their identifiers have in BiGG, VMH, KEGG or MetaCyc, so a group may be only a fragment of its pathway.

1. D-erythrose 4-phosphate:NAD+ oxidoreductase, EC 1.2.1.72
   H2O + NAD + D-Erythrose4-phosphate → NADH + 2 H+ + 4-Phosphoerythronate  (cytosol)
   Genes: APRE_RS03955

2. ATP:pyridoxal 5'-phosphotransferase, EC 2.7.1.35
   ATP + Pyridoxal ⇌ ADP + Pyridoxal phosphate + H+  (cytosol)
   Genes: APRE_RS02280

3. ATP:pyridoxine 5'-phosphotransferase, EC 2.7.1.-, 2.7.1.35
   ATP + Pyridoxol ⇌ ADP + H+ + Pyridoxine phosphate  (cytosol)
   Genes: APRE_RS02280

4. ATP:pyridoxal 5'-phosphotransferase, EC 2.7.1.35
   ATP + PM ⇌ ADP + H+ + Pyridoxamine phosphate  (cytosol)
   Genes: APRE_RS02280

5. Pyridoxal 5-phosphate synthase
   L-Glutamine + Glyceraldehyde3-phosphate + D-Ribulose5-phosphate → 3 H2O + Phosphate + Pyridoxal phosphate + L-Glutamate + H+  (cytosol)
   Genes: APRE_RS00245

Genes: APRE_RS03955, APRE_RS02280, APRE_RS00245